Cardiolipin Biosynthesis CL(10:0/i-12:0/i-14:0/i-24:0) (SMP0180506)

Organism: Homo sapiens
Category: Metabolic

Summary:
Cardiolipin (CL) is an important component of the inner mitochondrial membrane where it constitutes about 20% of the total lipid composition. It is essential for the optimal function of numerous enzymes that are involved in mitochondrial energy metabolism (Wikipedia). Cardiolipin biosynthesis occurs mainly in the mitochondria, but there also exists an alternative synthesis route for CDP-diacylglycerol that takes place in the endoplasmic reticulum. This second route may supplement this pathway. All membrane-localized enzymes are coloured dark green in the image. First, dihydroxyacetone phosphate (or glycerone phosphate) from glycolysis is used by the cytosolic enzyme glycerol-3-phosphate dehydrogenase [NAD(+)] to synthesize sn-glycerol 3-phosphate. Second, the mitochondrial outer membrane enzyme glycerol-3-phosphate acyltransferase esterifies an acyl-group to the sn-1 position of sn-glycerol 3-phosphate to form 1-acyl-sn-glycerol 3-phosphate (lysophosphatidic acid or LPA). Third, the enzyme 1-acyl-sn-glycerol-3-phosphate acyltransferase converts LPA into phosphatidic acid (PA or 1,2-diacyl-sn-glycerol 3-phosphate) by esterifying an acyl-group to the sn-2 position of the glycerol backbone. PA is then transferred to the inner mitochondrial membrane to continue cardiolipin synthesis. Fourth, magnesium-dependent phosphatidate cytidylyltransferase catalyzes the conversion of PA into CDP-diacylglycerol. Fifth, CDP-diacylglycerol--glycerol-3-phosphate 3-phosphatidyltransferase synthesizes phosphatidylglycerophosphate (PGP). Sixth, phosphatidylglycerophosphatase and protein-tyrosine phosphatase dephosphorylates PGP to form phosphatidylglycerol (PG). Last, cardiolipin synthase catalyzes the synthesis of cardiolipin by transferring a phosphatidyl group from a second CDP-diacylglycerol to PG. It requires a divalent metal cation cofactor.

Proteins:
Glycerol-3-phosphate dehydrogenase [NAD(+)], cytoplasmic (GPD1, P21695); 1-Acyl-sn-glycerol-3-phosphate acyltransferase epsilon (AGPAT5, Q9NUQ2); Phosphatidate cytidylyltransferase 2 (CDS2, O95674); CDP-diacylglycerol--glycerol-3-phosphate 3-phosphatidyltransferase, mitochondrial (PGS1, Q32NB8); Phosphatidylglycerophosphatase and protein-tyrosine phosphatase 1 (PTPMT1, Q8WUK0); Cardiolipin synthase (CRLS1, Q9UJA2); Glycerol-3-phosphate acyltransferase

Genes in the diagram:
GPAM

Metabolites:
CDP-DG(i-14:0/i-24:0); Coenzyme A; Cytidine monophosphate; Cytidine triphosphate; Decanoyl-CoA; Dihydroxyacetone phosphate; Glycerol 3-phosphate; Hydrogen Ion; Isododecanoyl-CoA; LysoPA(10:0/0:0); NAD; NADH; PA(10:0/i-12:0); PG(16:0/16:0); Phosphate; Pyrophosphate; Water

Reactions among these elements:
1. Dihydroxyacetone phosphate + NADH => Glycerol 3-phosphate + NAD; enzyme: Glycerol-3-phosphate dehydrogenase [NAD(+)], cytoplasmic (GPD1)
2. Decanoyl-CoA + Glycerol 3-phosphate => Coenzyme A + LysoPA(10:0/0:0); enzyme: Glycerol-3-phosphate acyltransferase (GPAM), glycerol-3-phosphate acyltransferase
3. LysoPA(10:0/0:0) + Isododecanoyl-CoA => Coenzyme A + PA(10:0/i-12:0); enzyme: 1-Acyl-sn-glycerol-3-phosphate acyltransferase epsilon

References:
PMID 16678169, PMID 21173190, PMID 22409430, PMID 16460752, PMID 24549054, PMID 7772607, PMID 14702039, PMID 17974005